# Cardiolipin Biosynthesis CL(18:2(9Z,12Z)/14:0/22:5(7Z,10Z,13Z,16Z,19Z)/18:2(9Z,12Z)) (SMP0656605)

Organism: Rattus norvegicus
Category: Metabolite Pathway / Metabolic
Propagated by homology from SMP02

## Summary
Cardiolipin (CL) is an important component of the inner mitochondrial membrane where it constitutes about 20% of the total lipid composition. It is essential for the optimal function of numerous enzymes that are involved in mitochondrial energy metabolism (Wikipedia). Cardiolipin biosynthesis occurs mainly in the mitochondria, but there also exists an alternative synthesis route for CDP-diacylglycerol that takes place in the endoplasmic reticulum. This second route may supplement this pathway. All membrane-localized enzymes are coloured dark green in the image. First, dihydroxyacetone phosphate (or glycerone phosphate) from glycolysis is used by the cytosolic enzyme glycerol-3-phosphate dehydrogenase [NAD(+)] to synthesize sn-glycerol 3-phosphate. Second, the mitochondrial outer membrane enzyme glycerol-3-phosphate acyltransferase esterifies an acyl-group to the sn-1 position of sn-glycerol 3-phosphate to form 1-acyl-sn-glycerol 3-phosphate (lysophosphatidic acid or LPA). Third, the enzyme 1-acyl-sn-glycerol-3-phosphate acyltransferase converts LPA into phosphatidic acid (PA or 1,2-diacyl-sn-glycerol 3-phosphate) by esterifying an acyl-group to the sn-2 position of the glycerol backbone. PA is then transferred to the inner mitochondrial membrane to continue cardiolipin synthesis. Fourth, magnesium-dependent phosphatidate cytidylyltransferase catalyzes the conversion of PA into CDP-diacylglycerol. Fifth, CDP-diacylglycerol--glycerol-3-phosphate 3-phosphatidyltransferase synthesizes phosphatidylglycerophosphate (PGP). Sixth, phosphatidylglycerophosphatase and protein-tyrosine phosphatase dephosphorylates PGP to form phosphatidylglycerol (PG). Last, cardiolipin synthase catalyzes the synthesis of cardiolipin by transferring a phosphatidyl group from a second CDP-diacylglycerol to PG. It requires a divalent metal cation cofactor.

## References
PMID 15057822, PMID 22673903, PMID 15489334, PMID 15632090